One subsystem of EMBL GEMs Bacteroides ovatus ATCC 8483, a genome-scale metabolic model of Bacteroides ovatus ATCC 8483: 5 reactions and 7 genes.
The model file names no subsystems; reactions are grouped by the subsystem or pathway that their identifiers have in BiGG, VMH, KEGG or MetaCyc, so a group may be only a fragment of its pathway.

1. Acetate kinase, EC 2.7.2.15
   Acetate + ATP ⇌ Acetyl phosphate + ADP  (cytosol)
   Genes: Bovatus_RS18490 [WP_004299738_1] or purT [WP_004318094_1]

2. Phosphotransacetylase, EC 2.3.1.8
   Acetyl-CoA + Phosphate ⇌ Acetyl phosphate + CoA  (cytosol)
   Genes: Bovatus_RS13080 [WP_004296252_1] or pta [WP_004299737_1]

3. Aldose reductase (acetol)
   Acetol + H+ + NADPH → (S)-Propane-1,2-diol + NADP+  (cytosol)

4. D-lactate dehydrogenase, EC 1.1.1.28
   D-Lactate + NAD+ ⇌ H+ + NADH + Pyruvate  (cytosol)
   Genes: Bovatus_RS08095 [WP_004300772_1]

5. Pyruvate formate lyase, EC 2.3.1.54
   CoA + Pyruvate → Acetyl-CoA + Formate  (cytosol)
   Genes: pflB [WP_004302311_1] or (pflB [WP_004302311_1] and pflA [WP_004308786_1])

Genes: Bovatus_RS18490, purT, Bovatus_RS08095, pflB, pflA, Bovatus_RS13080, pta

Subsystem: Pyruvate metabolism